One subsystem of Path2Models BMID000000140702, a genome-scale metabolic model of Lactobacillus crispatus (strain ST1): 2 reactions and 6 genes.
The model assigns no subsystems; reactions are grouped by the KEGG pathway of their KEGG reaction, so a group may be only a fragment of its pathway. Arrows are two-way because the pipeline did not curate directions.

1. D-Ribulose-5-phosphate 3-epimerase, EC 5.1.3.1
   D-xylulose 5-phosphate(2-) <=> D-ribulose 5-phosphate(2-)  (intracellular)
   Genes: LCRIS_01326 or LCRIS_01586 or MetaCyc_GIX1_1390_MONOMER or MetaCyc_GIX1_1651_MONOMER

2. UTP:alpha-D-glucose-1-phosphate uridylyltransferase, EC 2.7.7.9
   H(+) + diphosphate(3-) + UDP-D-glucose(2-) <=> H(+) + UTP (3-) + alpha-D-glucose 1-phosphate(2-)  (intracellular)
   Genes: LCRIS_00629 or MetaCyc_GIX1_689_MONOMER

Subsystem: Pentose and glucuronate interconversions